Cardiolipin Biosynthesis CL(i-12:0/a-17:0/i-22:0/a-15:0) (SMP0050380, PW051288)

Organism: Homo sapiens
Category: Disease

Summary
Cardiolipin (CL) is an important component of the inner mitochondrial membrane where it constitutes about 20% of the total lipid composition. It is essential for the optimal function of numerous enzymes that are involved in mitochondrial energy metabolism. (Wikipedia) Cardiolipin biosynthesis occurs mainly in the mitochondria, but there also exists an alternative synthesis route for CDP-diacylglycerol that takes place in the endoplasmic reticulum. This second route may supplement this pathway. All membrane-localized enzymes are coloured dark green in the image. First, dihydroxyacetone phosphate (or glycerone phosphate) from glycolysis is used by the cytosolic enzyme glycerol-3-phosphate dehydrogenase [NAD(+)] to synthesize sn-glycerol 3-phosphate. Second, the mitochondrial outer membrane enzyme glycerol-3-phosphate acyltransferase esterifies an acyl-group to the sn-1 position of sn-glycerol 3-phosphate to form 1-acyl-sn-glycerol 3-phosphate (lysophosphatidic acid or LPA). Third, the enzyme 1-acyl-sn-glycerol-3-phosphate acyltransferase converts LPA into phosphatidic acid (PA or 1,2-diacyl-sn-glycerol 3-phosphate) by esterifying an acyl-group to the sn-2 position of the glycerol backbone. PA is then transferred to the inner mitochondrial membrane to continue cardiolipin synthesis. Fourth, magnesium-dependent phosphatidate cytidylyltransferase catalyzes the conversion of PA into CDP-diacylglycerol. Fifth, CDP-diacylglycerol--glycerol-3-phosphate 3-phosphatidyltransferase synthesizes phosphatidylglycerophosphate (PGP). Sixth, phosphatidylglycerophosphatase and protein-tyrosine phosphatase dephosphorylates PGP to form phosphatidylglycerol (PG). Last, cardiolipin synthase catalyzes the synthesis of cardiolipin by transferring a phosphatidyl group from a second CDP-diacylglycerol to PG. It requires a divalent metal cation cofactor. Newly synthesized cardiolipins undergo remodeling, a process carried out by the enzyme tafazzin. A mutated tafazzin gene disrupts this post-synthetic remodeling and causes Barth syndrome (BTHS), an X-linked human disease (PMID: 16973164). BTHS patients seem to lack acyl specificity and consequently, many potential cardiolipin species can exist (PMID: 16226238).

Proteins
Phosphatidate cytidylyltransferase 2 (CDS2, O95674); Cardiolipin synthase (CRLS1, Q9UJA2); CDP-diacylglycerol--glycerol-3-phosphate 3-phosphatidyltransferase, mitochondrial (PGS1, Q32NB8); Glycerol-3-phosphate acyltransferase 1, mitochondrial (GPAM, Q9HCL2); Glycerol-3-phosphate dehydrogenase [NAD(+)], cytoplasmic (GPD1, P21695); Phosphatidylglycerophosphatase and protein-tyrosine phosphatase 1 (PTPMT1, Q8WUK0); 1-acyl-sn-glycerol-3-phosphate acyltransferase epsilon (AGPAT5, Q9NUQ2)

Metabolites
Anteisoheptadecanoyl-CoA; CDP-DG(i-12:0/a-17:0); CDP-DG(i-22:0/a-15:0); CL(i-12:0/a-17:0/i-22:0/a-15:0); Coenzyme A; Cytidine monophosphate; Cytidine triphosphate; Dihydroxyacetone phosphate; Glycerol 3-phosphate; Hydrogen Ion; Isododecanoyl-CoA; LPA(i-12:0/0:0); NAD; NADH; PA(i-12:0/a-17:0); PG(i-12:0/a-17:0); PGP(i-12:0/a-17:0); Phosphate; Pyrophosphate; Water

Reactions
1. NADH + Dihydroxyacetone phosphate + Hydrogen Ion => NAD + Glycerol 3-phosphate; enzyme: Glycerol-3-phosphate dehydrogenase [NAD(+)], cytoplasmic (GPD1)
2. Isododecanoyl-CoA + Glycerol 3-phosphate => Coenzyme A + LPA(i-12:0/0:0); enzyme: Glycerol-3-phosphate acyltransferase 1, mitochondrial (GPAM)
3. LPA(i-12:0/0:0) + Anteisoheptadecanoyl-CoA => Coenzyme A + PA(i-12:0/a-17:0); enzyme: 1-acyl-sn-glycerol-3-phosphate acyltransferase epsilon (AGPAT5)
4. Cytidine triphosphate + PA(i-12:0/a-17:0) => CDP-DG(i-12:0/a-17:0) + Pyrophosphate; enzyme: Phosphatidate cytidylyltransferase 2 (CDS2); EC 2.7.7.41
5. CDP-DG(i-12:0/a-17:0) + Glycerol 3-phosphate => Cytidine monophosphate + PGP(i-12:0/a-17:0); enzyme: CDP-diacylglycerol--glycerol-3-phosphate 3-phosphatidyltransferase, mitochondrial (PGS1); EC 2.7.8.5
6. Water + PGP(i-12:0/a-17:0) => Phosphate + PG(i-12:0/a-17:0); enzyme: Phosphatidylglycerophosphatase and protein-tyrosine phosphatase 1 (PTPMT1)
7. CDP-DG(i-22:0/a-15:0) + PG(i-12:0/a-17:0) => Cytidine monophosphate + CL(i-12:0/a-17:0/i-22:0/a-15:0); enzyme: Cardiolipin synthase (CRLS1)

Linked pathways
Glycolysis via Dihydroxyacetone phosphate

References
PMID 16678169, PMID 21173190, PMID 22409430, PMID 18238778, PMID 16460752, PMID 24549054, PMID 7772607, PMID 14702039, PMID 17974005